One subsystem of filtered-Reactions.tbl (DriesClose/Validation-PaRMMoSaHN), a genome-scale metabolic model of an organism or community that the file does not name: 19 reactions and 7 genes.

1. 2-phospho-D-glycerate hydro-lyase (phosphoenolpyruvate-forming), EC 4.2.1.11
   2-Phospho-D-glycerate <=> H2O + Phosphoenolpyruvate  (cytosol)
   Genes: KDHFCO_01500 or KDHFCO_01505 or KDHFCO_03280

2. ATP:pyruvate 2-O-phosphotransferase, EC 2.7.1.40
   H+ + ADP + Phosphoenolpyruvate => Pyruvate + ATP  (cytosol)
   Genes: KDHFCO_05865

3. GTP:pyruvate 2-O-phosphotransferase, EC 2.7.1.40
   H+ + Phosphoenolpyruvate + GDP => Pyruvate + GTP  (cytosol)
   Genes: KDHFCO_05865

4. CTP:pyruvate 2-O-phosphotransferase, EC 2.7.1.40
   H+ + Phosphoenolpyruvate + CDP => Pyruvate + CTP  (cytosol)
   Genes: KDHFCO_05865

5. UTP:pyruvate 2-O-phosphotransferase, EC 2.7.1.40
   H+ + UDP + Phosphoenolpyruvate => Pyruvate + UTP  (cytosol)
   Genes: KDHFCO_05865

6. ITP:pyruvate 2-O-phosphotransferase, EC 2.7.1.40
   H+ + Phosphoenolpyruvate + IDP => Pyruvate + ITP  (cytosol)
   Genes: KDHFCO_05865

7. dATP:pyruvate 2-O-phosphotransferase, EC 2.7.1.40
   H+ + Phosphoenolpyruvate + dADP => Pyruvate + dATP  (cytosol)
   Genes: KDHFCO_05865

8. dGTP:pyruvate 2-O-phosphotransferase, EC 2.7.1.40
   H+ + Phosphoenolpyruvate + dGDP => Pyruvate + dGTP  (cytosol)
   Genes: KDHFCO_05865

9. NTP:pyruvate O2-phosphotransferase, EC 2.7.1.40
   H+ + Phosphoenolpyruvate + NDP => Pyruvate + NTP  (cytosol)
   Genes: KDHFCO_05865

10. D-glucose-6-phosphate aldose-ketose-isomerase, EC 5.3.1.9
   D-glucose-6-phosphate <=> D-fructose-6-phosphate  (cytosol)
   Genes: KDHFCO_12730

11. beta-D-Glucose 6-phosphate ketol-isomerase, EC 5.3.1.9
   beta-D-Glucose 6-phosphate <=> D-fructose-6-phosphate  (cytosol)
   Genes: KDHFCO_12730

12. D-fructose-1,6-bisphosphate D-glyceraldehyde-3-phosphate-lyase (glycerone-phosphate-forming), EC 4.1.2.13, 4.1.2.7
   D-fructose-1,6-bisphosphate <=> Glycerone-phosphate + Glyceraldehyde3-phosphate  (cytosol)
   Genes: KDHFCO_11230

13. D-glyceraldehyde-3-phosphate aldose-ketose-isomerase, EC 5.3.1.1
   Glyceraldehyde3-phosphate <=> Glycerone-phosphate  (cytosol)
   Genes: KDHFCO_07435

14. Sedoheptulose 1,7-bisphosphate D-glyceraldehyde-3-phosphate-lyase, EC 4.1.2.13, 4.1.2.7
   Sedoheptulose 1,7-bisphosphate <=> Glycerone-phosphate + D-Erythrose4-phosphate  (cytosol)
   Genes: KDHFCO_11230

15. D-Fructose 1-phosphate D-glyceraldehyde-3-phosphate-lyase, EC 4.1.2.13, 4.1.2.7
   D-fructose-1-phosphate <=> Glycerone-phosphate + D-Glyceraldehyde  (cytosol)
   Genes: KDHFCO_11230

16. beta-D-fructose-1,6-bisphosphate D-glyceraldehyde-3-phosphate-lyase (glycerone-phosphate-forming), EC 4.1.2.13, 4.1.2.7
   1,6-di-O-phosphonato-beta-D-fructofuranose <=> Glycerone-phosphate + Glyceraldehyde3-phosphate  (cytosol)
   Genes: KDHFCO_11230

17. alpha-D-Glucose 6-phosphate ketol-isomerase, EC 5.3.1.9
   D-glucose-6-phosphate <=> beta-D-Glucose 6-phosphate  (cytosol)
   Genes: KDHFCO_12730

18. 3-Phospho-D-erythronate hydro-lyase, EC 4.2.1.11
   3-Phospho-D-erythronate <=> H2O + Phosphoenol-4-deoxy-3-tetrulosonate  (cytosol)
   Genes: KDHFCO_01500 or KDHFCO_01505 or KDHFCO_03280

19. alpha-D-Glucose 6-phosphate ketol-isomerase, EC 5.3.1.9
   6-O-phosphonato-alpha-D-glucopyranose <=> 6-O-phosphonato-beta-D-fructofuranose  (cytosol)
   Genes: KDHFCO_12730

Subsystem: glycolysis V (Pyrococcus)